myb71 (jotech/gapseq): D-glucosaminate degradation
Organism: an organism or community that the file does not name
3 reactions and 2 genes.

1. 2-dehydro-3-deoxy-D-galactonate-6-phosphate D-glyceraldehyde-3-phosphate-lyase (pyruvate-forming), EC 4.1.2.55, 4.1.2.21
   2-Dehydro-3-deoxy-D-galactonate 6-phosphate ⇌ Pyruvate + Glyceraldehyde3-phosphate  (cytosol)
   Genes: MYb71_2_551

2. 2-dehydro-3-deoxy-D-gluconate-6-phosphate D-glyceraldehyde-3-phosphate-lyase, EC 4.1.2.55, 4.1.2.14
   2-Keto-3-deoxy-6-phosphogluconate ⇌ Pyruvate + Glyceraldehyde3-phosphate  (cytosol)
   Genes: MYb71_2_551

3. D-4-Hydroxy-2-oxoglutarate glyoxylate-lyase, EC 4.1.1.112
   (2R)-2-hydroxy-4-oxopentanedioate ⇌ Pyruvate + Glyoxalate  (cytosol)
   Genes: MYb71_1_2306 or MYb71_2_551

Genes: MYb71_2_551, MYb71_1_2306